One subsystem of TBepimetabat4163Balanced (celawson87/reverseEcology), a genome-scale metabolic model of an organism or community that the file does not name: 3 reactions and 2 genes.

- NAD + TTP ⇌ NADP + dTDP in the cytoplasm. NAD kinase (dTTP) (EC 2.7.1.23), encoded by kb|g.236066.CDS.1016.
- NAD + ATP ⇌ NADP + ADP in the cytoplasm. ATP:NAD+ 2'-phosphotransferase (EC 2.7.1.23), encoded by kb|g.236066.CDS.1016.
- H2O + ATP + L-Glutamine + Deamido-NAD → NAD + PPi + L-Glutamate + AMP in the cytoplasm. Deamido-NAD+:L-glutamine amido-ligase (AMP-forming) (EC 6.3.5.1), encoded by kb|g.236066.CDS.787.

Subsystem: NAD and NADP cofactor biosynthesis global